One subsystem of 1055532.3 (emmamglass/PATHGENN), a genome-scale metabolic model of Helicobacter pylori Aklavik86: 6 reactions and 5 genes.
The model file names no subsystems; reactions are grouped by the subsystem or pathway that their identifiers have in BiGG, VMH, KEGG or MetaCyc, so a group may be only a fragment of its pathway.
Gene identifiers with a prefix, such as hpyk:HPAKL86_06665, appear to be sequence matches in KEGG and can belong to other species.

1. S-Adenosyl-L-Methionine:Malonyl-Coa O-Methyltransferase, EC 2.1.1.197
   S-Adenosyl-L-methionine + Malonyl-CoA <=> Malonyl-CoA methyl ester + S-Adenosyl-homocysteine  (cytosol)
   Genes: hpyk:HPAKL86_06665

2. Biotin:CoA ligase (AMP-forming), EC 6.2.1.11, 6.3.4.10, 6.3.4.11
   BIOT + ATP => Biotinyl-5-AMP + PPi  (cytosol)
   Genes: hpyk:HPAKL86_05350

3. Biotinyl-5'-AMP:apo-[carboxylase] ligase (AMP-forming), EC 6.3.4.10, 6.3.4.11, 6.3.4.15
   Apo-[carboxylase] + Biotinyl-5-AMP <=> AMP + 2 H+ + Holo-[carboxylase]  (cytosol)
   Genes: hpyk:HPAKL86_05350

4. 6-Carboxyhexanoyl-Coa:L-Alanine C-Carboxyhexanoyltransferase (Decarboxylating), EC 2.3.1.47
   Pimeloyl-CoA + L-Alanine + H+ <=> 8-Amino-7-oxononanoate + CoA + CO2  (cytosol)
   Genes: hpyk:HPAKL86_02055

5. 7,8-diaminonanoate transaminase, EC 2.6.1.62
   S-Adenosyl-L-methionine + 8-Amino-7-oxononanoate <=> S-Adenosyl-4-methylthio-2-oxobutanoate + 7-8-Diaminononanoate  (cytosol)
   Genes: hpyk:HPAKL86_05120

6. 7,8-Diaminononanoate:carbon-dioxide cyclo-ligase, EC 6.3.3.3
   7-8-Diaminononanoate + ATP + CO2 => Dethiobiotin + ADP + Phosphate + 3 H+  (cytosol)
   Genes: hpyk:HPAKL86_00110

Genes: hpyk:HPAKL86_06665, hpyk:HPAKL86_00110, hpyk:HPAKL86_05350, hpyk:HPAKL86_02055, hpyk:HPAKL86_05120

Subsystem: Biotin metabolism